One subsystem of The Consensus Genome-Scale Metabolic Model of Yeast (hongzhonglu/digital_cell_course), a genome-scale metabolic model of Saccharomyces cerevisiae S288C: 8 reactions and 7 genes.

- ATP + N-acetyl-L-glutamate => ADP + N-acetyl-L-gamma-glutamyl phosphate in the mitochondrion. acetylglutamate kinase (EC 1.2.1.38, 2.7.2.8), encoded by ARG56 [YER069W].
- H+ + N-acetyl-L-gamma-glutamyl phosphate + NADPH => 2-acetamido-5-oxopentanoate + NADP(+) + phosphate in the mitochondrion. N-acetyl-g-glutamyl-phosphate reductase (EC 1.2.1.38, 2.7.2.8), encoded by ARG56 [YER069W].
- 2-acetamido-5-oxopentanoate + L-glutamate => 2-oxoglutarate + N(2)-acetyl-L-ornithine in the mitochondrion. acteylornithine transaminase (EC 2.6.1.11), encoded by ARG8 [YOL140W].
- L-glutamate + N(2)-acetyl-L-ornithine => N-acetyl-L-glutamate + ornithine in the mitochondrion. ornithine transacetylase (EC 2.3.1.1, 2.3.1.35), encoded by ARG7 [YMR062C].
- H2O + L-arginine => ornithine + urea in the cytoplasm. arginase (EC 3.5.3.1), encoded by CAR1 [YPL111W].
- carbamoyl phosphate + ornithine => H+ + L-citrulline + phosphate in the cytoplasm. ornithine carbamoyltransferase (EC 2.1.3.3), encoded by ARG3 [YJL088W].
- ATP + L-aspartate + L-citrulline <=> (N(omega)-L-arginino)succinic acid + AMP + diphosphate + H+ in the cytoplasm. argininosuccinate synthase (EC 6.3.4.5), encoded by ARG1 [YOL058W]. PMID 35347. MetaNetX ID curated (PR #220)
- (N(omega)-L-arginino)succinic acid <=> fumarate + L-arginine in the cytoplasm. argininosuccinate lyase (EC 4.3.2.1), encoded by ARG4 [YHR018C]. MetaNetX ID curated (PR #220)

Genes: ARG56, ARG8, CAR1, ARG4, ARG1, ARG3, ARG7

Subsystem: Arginine biosynthesis